One subsystem of AGORA2 Bacillus cereus IS195, a genome-scale metabolic model of Bacillus cereus IS195, version 2.01: 15 reactions and 39 genes.

1. 2-Hydroxybutyrate:NAD+ Oxidoreductase, EC 1.1.1.27
   2-Hydroxybutyrate + NAD+ <=> 2-Oxobutanoate + H+ + NADH  (cytosol)
   Genes: WP_000715337.1 or WP_000820657.1 or IGQ_RS21705 or IGQ_RS05380 or IGQ_RS04720 or WP_000715326.1
   Rhea 36374; KEGG R01000; MetaNetX MNXR94796

2. 2-Oxobutanoate formate lyase, EC 2.3.1.54
   2-Oxobutanoate + CoA => Formate + Propanoyl-CoA  (cytosol)
   Genes: IGQ_RS10225
   MetaNetX MNXR3938

3. 2-Methylcitrate Synthase, EC 2.3.3.5
   H2O + Oxaloacetate + Propanoyl-CoA => 2-methylcitrate(3-) + CoA + H+  (cytosol)
   Genes: IGQ_RS19230 or IGQ_RS25295
   Rhea 23783; KEGG R00931; MetaNetX MNXR101417

4. 2-methylcitrate dehydratase, EC 4.2.1.79
   2-methylcitrate(3-) => (Z)-but-2-ene-1,2,3-tricarboxylate + H2O  (cytosol)
   Genes: WP_000598128.1 or IGQ_RS19225
   MetaNetX MNXR33677

5. 2-Methylisocitrate Dehydratase, EC 4.2.1.99
   (Z)-but-2-ene-1,2,3-tricarboxylate + H2O <=> (2S,3R)-3-hydroxybutane-1,2,3-tricarboxylate  (cytosol)
   Genes: IGQ_RS13465
   MetaNetX MNXR3548

6. methylisocitrate lyase, EC 4.1.3.30
   (2S,3R)-3-hydroxybutane-1,2,3-tricarboxylate <=> Pyruvate + Succinate  (cytosol)
   Genes: WP_000312630.1 or IGQ_RS19220
   MetaNetX MNXR3442

7. Malonyl CoA pyruvate carboxytransferase
   Malonyl-CoA + Pyruvate <=> Acetyl-CoA + Oxaloacetate  (cytosol)
   Genes: WP_000018849.1 or IGQ_RS11995
   MetaNetX MNXR14578

8. S 2 Methyl 3 oxopropanoyl CoA pyruvate carboxyltransferase
   (S)-methylmalonyl-CoA(5-) + Pyruvate <=> Oxaloacetate + Propanoyl-CoA  (cytosol)
   Genes: WP_000018849.1 or IGQ_RS11995
   MetaNetX MNXR84576

9. Propanoyl-CoA:acetyl-CoA C-acyltransferase
   choloyl-CoA(4-) + Propanoyl-CoA <=> 3alpha,7alpha,12alpha-trihydroxy-24-oxo-5beta-cholestan-26-oyl-CoA(4-) + CoA  (cytosol)
   Genes: WP_001084170.1

10. Phosphate acetyltransferase, EC 2.3.1.8
   phosphate + Propanoyl-CoA => CoA + Propanoyl phosphate  (cytosol)
   Genes: IGQ_RS07395 or WP_000067214.1
   MetaNetX MNXR4501

11. Propionate kinase, EC 2.7.2.1
   ADP + Propanoyl phosphate <=> ATP + Propionate  (cytosol)
   Genes: IGQ_RS03520 or WP_000034576.1
   MetaNetX MNXR4375

12. Acetate Coenzyme A Ligase (ADP-Forming), EC 6.2.1.13
   ATP + CoA + Propionate => ADP + phosphate + Propanoyl-CoA  (cytosol)
   Genes: IGQ_RS03645 and unknown gene
   MetaNetX MNXR95221

13. Acetoacetyl Coenzyme A:Acetate Coa-Transferase, EC 6.2.1.16
   Acetoacetate + ATP + CoA => Acetoacetyl-CoA + AMP + Diphosphate  (cytosol)
   Genes: IGQ_RS18445 and (WP_000281994.1 or IGQ_RS26420 or WP_000414713.1 or IGQ_RS25475 or WP_001055180.1 or IGQ_RS14390 or IGQ_RS02950 or IGQ_RS28540 or WP_000980169.1 or IGQ_RS13380)
   Rhea 16120; KEGG R01357; MetaNetX MNXR95136

14. ATP:branched-chain-fatty-acid 1-phosphotransferase
   ATP + H+ + Isobutyrate, 2-Methylpropanoate <=> 2-Methylpropanoyl phosphate + ADP  (cytosol)
   Genes: WP_000692474.1 or WP_000448044.1

15. 3-Oxopropanoate:NADP+ oxidoreductase (decarboxylating, CoA-acetylating)
   CoA + 3-oxopropanoate + NADP+ <=> H+ + Malonyl-CoA + NADPH  (cytosol)
   Genes: WP_001290627.1 or WP_000414848.1 or IGQ_RS18835 or IGQ_RS12445
   MetaNetX MNXR8994

Genes: WP_000715337.1, WP_000820657.1, IGQ_RS21705, IGQ_RS05380, IGQ_RS04720, WP_000715326.1, IGQ_RS18445, WP_000281994.1, IGQ_RS26420, WP_000414713.1, IGQ_RS25475, WP_001055180.1, IGQ_RS14390, IGQ_RS02950, IGQ_RS28540, WP_000980169.1, IGQ_RS13380, IGQ_RS03645, WP_000692474.1, WP_000448044.1, WP_000018849.1, IGQ_RS11995, WP_000598128.1, IGQ_RS19225, WP_000312630.1, IGQ_RS19220, IGQ_RS19230, IGQ_RS25295, IGQ_RS13465, WP_001290627.1, WP_000414848.1, IGQ_RS18835, IGQ_RS12445, IGQ_RS10225, IGQ_RS03520, WP_000034576.1, WP_001084170.1, IGQ_RS07395, WP_000067214.1

Subsystem: Propanoate metabolism